iECBD_1354 (pascalaldo/bigg_models_data): Tyrosine, Tryptophan, and Phenylalanine Metabolism
Organism: an organism or community that the file does not name
23 reactions and 24 genes.

1. 3-deoxy-D-arabino-heptulosonate 7-phosphate synthetase (DDPA), EC 2.5.1.54
   Phosphoenolpyruvate + H2O + D-Erythrose 4-phosphate → 2-Dehydro-3-deoxy-D-arabino-heptonate 7-phosphate + Phosphate  (cytosol)
   Genes: ECBD_1085 or ECBD_2913 or ECBD_1941

2. 3-dehydroquinate synthase (DHQS), EC 4.2.3.4
   2-Dehydro-3-deoxy-D-arabino-heptonate 7-phosphate → 3-Dehydroquinate + Phosphate  (cytosol)
   Genes: ECBD_0358

3. 3-dehydroquinate dehydratase, irreversible (DHQTi), EC 4.2.1.10
   3-Dehydroquinate → H2O + 3-Dehydroshikimate  (cytosol)
   Genes: ECBD_1953

4. shikimate dehydrogenase (SHK3Dr), EC 1.1.1.25, 1.1.1.282
   NADPH + 3-Dehydroshikimate + H+ ⇌ NADP+ + Shikimate  (cytosol)
   Genes: ECBD_1954 or ECBD_0470

5. shikimate kinase (SHKK), EC 2.7.1.71
   Shikimate + ATP → ADP + Shikimate 5-phosphate + H+  (cytosol)
   Genes: ECBD_0357 or ECBD_3276

6. 3-phosphoshikimate 1-carboxyvinyltransferase (PSCVT), EC 2.5.1.19
   Shikimate 5-phosphate + Phosphoenolpyruvate ⇌ Phosphate + 5-O-(1-Carboxyvinyl)-3-phosphoshikimate  (cytosol)
   Genes: ECBD_2687

7. chorismate synthase (CHORS), EC 4.2.3.5
   5-O-(1-Carboxyvinyl)-3-phosphoshikimate → chorismate + Phosphate  (cytosol)
   Genes: ECBD_1330

8. anthranilate synthase (ANS), EC 4.1.3.27
   chorismate + L-Glutamine → H+ + Anthranilate + Pyruvate + L-Glutamate  (cytosol)
   Genes: ECBD_2359 and ECBD_2358

9. acetyl-CoA:anthranilate acetyltransferase (ACANTHAT)
   Anthranilate + Acetyl-CoA → N-Acetylanthranilate + CoA  (cytosol)
   Genes: ECBD_2175

10. anthranilate phosphoribosyltransferase (ANPRT), EC 2.4.2.18
   Anthranilate + 5-Phospho-alpha-D-ribose 1-diphosphate → N-(5-Phospho-D-ribosyl)anthranilate + Diphosphate  (cytosol)
   Genes: ECBD_2359

11. phosphoribosylanthranilate isomerase (irreversible) (PRAIi), EC 5.3.1.24
   N-(5-Phospho-D-ribosyl)anthranilate → 1-(2-Carboxyphenylamino)-1-deoxy-D-ribulose 5-phosphate  (cytosol)
   Genes: ECBD_2360

12. indole-3-glycerol-phosphate synthase (IGPS), EC 4.1.1.48
   1-(2-Carboxyphenylamino)-1-deoxy-D-ribulose 5-phosphate + H+ → C'-(3-Indolyl)-glycerol 3-phosphate + CO2 + H2O  (cytosol)
   Genes: ECBD_2360

13. tryptophan synthase (indoleglycerol phosphate) (TRPS1), EC 4.2.1.20
   C'-(3-Indolyl)-glycerol 3-phosphate + L-Serine → Glyceraldehyde 3-phosphate + L-Tryptophan + H2O  (cytosol)
   Genes: ECBD_2362 and ECBD_2361

14. Tryptophanase (L-tryptophan) (TRPAS2), EC 4.1.99.1
   L-Tryptophan + H2O ⇌ Ammonium + Indole + Pyruvate  (cytosol)
   Genes: ECBD_4324

15. tryptophan synthase (indole) (TRPS2), EC 4.2.1.122, 4.2.1.20
   L-Serine + Indole → L-Tryptophan + H2O  (cytosol)
   Genes: ECBD_2362 and ECBD_2361

16. tryptophan synthase (indoleglycerol phosphate) (TRPS3), EC 4.1.2.8, 4.2.1.20
   C'-(3-Indolyl)-glycerol 3-phosphate → Indole + Glyceraldehyde 3-phosphate  (cytosol)
   Genes: ECBD_2362 and ECBD_2361

17. phenylalanine transaminase (PHETA1), EC 2.6.1.1, 2.6.1.5, 2.6.1.57
   2-Oxoglutarate + L-Phenylalanine ⇌ Phenylpyruvate + L-Glutamate  (cytosol)
   Genes: ECBD_3979 or ECBD_2667 or ECBD_4269

18. tyrosine transaminase (TYRTA), EC 2.6.1.1, 2.6.1.5, 2.6.1.57
   L-Tyrosine + 2-Oxoglutarate ⇌ 3-(4-Hydroxyphenyl)pyruvate + L-Glutamate  (cytosol)
   Genes: ECBD_3979 or ECBD_2667

19. chorismate mutase (CHORM), EC 5.4.99.5
   chorismate → Prephenate  (cytosol)
   Genes: ECBD_1087 or ECBD_1086

20. prephenate dehydrogenase (PPND), EC 1.3.1.12
   Prephenate + NAD+ → CO2 + 3-(4-Hydroxyphenyl)pyruvate + NADH  (cytosol)
   Genes: ECBD_1086

21. prephenate dehydratase (PPNDH), EC 4.2.1.51, 4.2.1.91
   Prephenate + H+ → Phenylpyruvate + CO2 + H2O  (cytosol)
   Genes: ECBD_1087

22. Quinate dehydrogenase (QUINDH), EC 1.1.1.24, 1.1.1.282
   NAD+ + Quinate ⇌ 3-Dehydroquinate + NADH + 2 H+  (cytosol)
   Genes: ECBD_1954

23. phospho-L-tyrosine phosphatase (periplasmic) (TYRPpp)
   Phosphotyrosine + H2O → L-Tyrosine + Phosphate  (periplasm)
   Genes: ECBD_3977

Genes: ECBD_2175, ECBD_2359, ECBD_2358, ECBD_1087, ECBD_1086, ECBD_1330, ECBD_1085, ECBD_2913, ECBD_1941, ECBD_0358, ECBD_1953, ECBD_2360, ECBD_3979, ECBD_2667, ECBD_4269, ECBD_2687, ECBD_1954, ECBD_0470, ECBD_0357, ECBD_3276, ECBD_4324, ECBD_2362, ECBD_2361, ECBD_3977